superpathway of chorismate metabolism in Paenibacillus sp. IHB B 3084
Subsystem of 867076.0 (lanl/friendlyNets), a genome-scale metabolic model of Paenibacillus sp. IHB B 3084. It holds 4 reactions and 3 genes.
The model file names no subsystems; reactions are grouped by the subsystem or pathway that their identifiers have in BiGG, VMH, KEGG or MetaCyc, so a group may be only a fragment of its pathway.

1. GTP 7,8-8,9-dihydrolase, EC 3.5.4.16
   H2O + GTP → Formate + H+ + 7,8-Dihydroneopterin 3'-triphosphate  (cytosol)
   Genes: WP_134909804.1 or WP_134911219.1

2. 1,4-dihydroxy-2-naphthoate octaprenyltransferase, EC 2.5.1.74
   1-4-Dihydroxy-2-naphthoate + Farnesylfarnesylgeraniol → CO2 + PPi + 2-Demethylmenaquinol 8  (cytosol)

3. S-adenosylmethione:2-demthylmenaquinole methyltransferase (menaquinone 8), EC 2.1.1.163
   S-Adenosyl-L-methionine + 2-Demethylmenaquinol 8 ⇌ S-Adenosyl-homocysteine + H+ + Menaquinol 8  (cytosol)
   Genes: WP_134913855.1

4. 5-demethylubiquinone-8 methyltransferase, EC 2.1.1.64
   S-Adenosyl-L-methionine + 2-Octaprenyl-3-methyl-5-hydroxy-6-methoxy-1,4-benzoquinone → S-Adenosyl-homocysteine + H+ + Ubiquinol-8  (cytosol)

Genes: WP_134909804.1, WP_134911219.1, WP_134913855.1